Propanoate metabolism in Acinetobacter radioresistens TG02010
Subsystem of AGORA2 Acinetobacter radioresistens TG02010, a genome-scale metabolic model of Acinetobacter radioresistens TG02010, version 2.01. It holds 14 reactions and 28 genes.

- 2-Hydroxybutyrate + Nicotinamide adenine dinucleotide <-> 2-Oxobutanoate + proton + Nicotinamide adenine dinucleotide - reduced in the cytosol. 2-Hydroxybutyrate:NAD+ Oxidoreductase (EC 1.1.1.27), encoded by B802_RS0105090.
- Acetoacetate + ATP + Coenzyme A -> Acetoacetyl-CoA + AMP + Diphosphate in the cytosol. Acetoacetyl Coenzyme A:Acetate Coa-Transferase (EC 6.2.1.16), encoded by (B802_RS0108350 or B802_RS0102890) or (unknown gene and (WP_017400984.1 or B802_RS0113735 or B802_RS0110805 or B802_RS0102015 or B802_RS0108350 or B802_RS0108630 or DOM24_RS00670 or WP_017401121.1 or B802_RS0102890)).
- proton + Nicotinamide adenine dinucleotide phosphate - reduced + acryloyl-CoA(4-) <-> Nicotinamide adenine dinucleotide phosphate + Propanoyl-CoA in the cytosol. Acylyl-CoA reductase, encoded by WP_017400696.1.
- Water + Oxaloacetate + Propanoyl-CoA -> 2-methylcitrate(3-) + Coenzyme A + proton in the cytosol. 2-Methylcitrate Synthase (EC 2.3.3.5), encoded by B802_RS0109685.
- 2-methylcitrate(3-) -> (Z)-but-2-ene-1,2,3-tricarboxylate + Water in the cytosol. 2-methylcitrate dehydratase (EC 4.2.1.79), encoded by B802_RS0111820.
- (Z)-but-2-ene-1,2,3-tricarboxylate + Water <-> (2S,3R)-3-hydroxybutane-1,2,3-tricarboxylate in the cytosol. 2-Methylisocitrate Dehydratase (EC 4.2.1.99), encoded by B802_RS0112510.
- (2S,3R)-3-hydroxybutane-1,2,3-tricarboxylate <-> Pyruvate + Succinate in the cytosol. methylisocitrate lyase (EC 4.1.3.30), encoded by B802_RS0109690 or WP_017401069.1.
- Malonyl-CoA + Pyruvate <-> Acetyl-CoA + Oxaloacetate in the cytosol. Malonyl CoA pyruvate carboxytransferase, encoded by B802_RS0114360 or WP_005025396.1 or WP_005014946.1.
- (S)-methylmalonyl-CoA(5-) + Pyruvate <-> Oxaloacetate + Propanoyl-CoA in the cytosol. S 2 Methyl 3 oxopropanoyl CoA pyruvate carboxyltransferase, encoded by WP_005025396.1 or B802_RS0114360 or WP_005014946.1.
- hydrogenphosphate + Propanoyl-CoA -> Coenzyme A + Propanoyl phosphate in the cytosol. Phosphate acetyltransferase (EC 2.3.1.8), encoded by B802_RS0103395 or WP_005023366.1.
- ADP + Propanoyl phosphate <-> ATP + Propionate in the cytosol. Propionate kinase (EC 2.7.2.1), encoded by B802_RS0103400 or DOM24_RS02040.
- ATP + Coenzyme A + Propionate -> ADP + hydrogenphosphate + Propanoyl-CoA in the cytosol. Acetate Coenzyme A Ligase (ADP-Forming) (EC 6.2.1.13), encoded by unknown gene and (WP_017400572.1 or B802_RS0100510).
- ATP + proton + Isobutyrate, 2-Methylpropanoate <-> 2-Methylpropanoyl phosphate + ADP in the cytosol. ATP:branched-chain-fatty-acid 1-phosphotransferase, encoded by DOM24_RS04615.
- Coenzyme A + 3-oxopropanoate + Nicotinamide adenine dinucleotide phosphate <-> proton + Malonyl-CoA + Nicotinamide adenine dinucleotide phosphate - reduced in the cytosol. 3-Oxopropanoate:NADP+ oxidoreductase (decarboxylating, CoA-acetylating), encoded by WP_017400707.1 or B802_RS0103100.

Genes: B802_RS0105090, B802_RS0108350, B802_RS0102890, WP_017400984.1, B802_RS0113735, B802_RS0110805, B802_RS0102015, B802_RS0108630, DOM24_RS00670, WP_017401121.1, WP_017400572.1, B802_RS0100510, WP_017400696.1, DOM24_RS04615, B802_RS0114360, WP_005025396.1, WP_005014946.1, B802_RS0111820, B802_RS0109690, WP_017401069.1, B802_RS0109685, B802_RS0112510, WP_017400707.1, B802_RS0103100, B802_RS0103400, DOM24_RS02040, B802_RS0103395, WP_005023366.1